Histidine metabolism in Lentilactobacillus parabuchneri
Subsystem of Lactobacillus parabuchneri strain FAM23163 (Tjmoutinho/Lactobacillus), a genome-scale metabolic model of Lentilactobacillus parabuchneri. It holds 13 reactions and 11 genes.
The model file names no subsystems; reactions are grouped by the subsystem or pathway that their identifiers have in BiGG, VMH, KEGG or MetaCyc, so a group may be only a fragment of its pathway.

1. 5-Amino-2-oxopentanoate:2-oxoglutarate aminotransferase, EC 2.6.1.9
   2-Oxoglutarate + L-histidinol-phosphate <=> L-Glutamate + imidazole acetol-phosphate  (cytosol)
   Genes: 152331_._29_._peg_._58

2. N-Formimino-L-glutamate formiminohydrolase, EC 3.5.3.8
   L-Glutamate + Formamide => H2O + N-Formimino-L-glutamate  (cytosol)
   Genes: 152331_._29_._peg_._432

3. 5-Formiminotetrahydrofolate:L-glutamate N-formiminotransferase, EC 2.1.2.5
   L-Glutamate + 5-Formiminotetrahydrofolate <=> Tetrahydrofolate + N-Formimino-L-glutamate  (cytosol)
   Genes: 152331_._29_._peg_._2028

4. L-Histidinol-phosphate phosphohydrolase, EC 3.1.3.15
   H2O + L-histidinol-phosphate => Phosphate + L-Histidinol  (cytosol)
   Genes: 152331_._29_._peg_._68

5. L-Histidinol:NAD+ oxidoreductase, EC 1.1.1.23
   NAD + L-Histidinol <=> NADH + H+ + L-Histidinal  (cytosol)
   Genes: 152331_._29_._peg_._133 or 152331_._29_._peg_._133

6. L-Histidinal:NAD+ oxidoreductase, EC 1.1.1.23
   H2O + NAD + L-Histidinal => NADH + 2 H+ + L-Histidine  (cytosol)
   Genes: 152331_._29_._peg_._133 or 152331_._29_._peg_._133

7. beta-Alanyl-N(pai)-methyl-L-histidine hydrolase, EC 3.4.13.20, 3.4.13.5
   H2O + Anserine <=> beta-Alanine + 1-Methylhistidine  (cytosol)
   Genes: 152331_._29_._peg_._2220

8. N-Formyl-L-aspartate amidohydrolase, EC 3.5.1.15, 3.5.1.8
   H2O + N-Formyl-L-aspartate <=> L-Aspartate + Formate  (cytosol)
   Genes: 152331_._29_._peg_._1891

9. Phosphoribosyl-ATP pyrophosphohydrolase, EC 3.6.1.31
   H2O + Phosphoribosyl-ATP => PPi + 2 H+ + Phosphoribosyl-AMP  (cytosol)
   Genes: 152331_._29_._peg_._59

10. 1-(5-phospho-D-ribosyl)-AMP 1,6-hydrolase, EC 3.5.4.19
   H2O + Phosphoribosyl-AMP <=> phosphoribosylformiminoaicar-phosphate  (cytosol)
   Genes: 152331_._29_._peg_._59

11. N-(5'-Phospho-D-ribosylformimino)-5-amino-1- (5''-phospho-D-ribosyl)-4-imidazolecarboxamide ketol-isomerase, EC 5.3.1.16
   H+ + phosphoribosylformiminoaicar-phosphate <=> phosphoribulosylformimino-AICAR-phosphate  (cytosol)
   Genes: 152331_._29_._peg_._62

12. Imidazole-glycerol-3-phosphate synthase, EC 2.4.2.-, 4.1.3.-, 4.3.2.10
   L-Glutamine + phosphoribulosylformimino-AICAR-phosphate => L-Glutamate + 2 H+ + D-erythro-imidazol-glycerol-phosphate + AICAR  (cytosol)
   Genes: 152331_._29_._peg_._61

13. D-erythro-1-(Imidazol-4-yl)glycerol 3-phosphate hydro-lyase, EC 4.2.1.19
   D-erythro-imidazol-glycerol-phosphate => H2O + imidazole acetol-phosphate  (cytosol)
   Genes: 152331_._29_._peg_._64